One subsystem of The Consensus Genome-Scale Metabolic Model of Yeast (hongzhonglu/digital_cell_course), a genome-scale metabolic model of Saccharomyces cerevisiae S288C: 6 reactions.

- H2O [cytoplasm] ⇌ H2O [Golgi membrane]. H2O transport, cytoplasm-Golgi membrane, no gene assigned. MetaNetX MNXR98641.
- phosphate [cytoplasm] ⇌ phosphate [Golgi membrane]. phosphate transport, cytoplasm-Golgi membrane, no gene assigned. MetaNetX MNXR102871.
- H+ [cytoplasm] ⇌ H+ [Golgi membrane]. H+ transport, cytoplasm-Golgi membrane, no gene assigned. MetaNetX MNXR100765.
- CO2 [cytoplasm] ⇌ CO2 [Golgi membrane]. carbon dioxide transport, cytoplasm-Golgi membrane, no gene assigned. MetaNetX MNXR96810.
- ATP [cytoplasm] ⇌ ATP [Golgi membrane]. ATP transport, cytoplasm-Golgi membrane, no gene assigned. MetaNetX MNXR96140.
- ADP [cytoplasm] ⇌ ADP [Golgi membrane]. ADP transport, cytoplasm-Golgi membrane, no gene assigned. MetaNetX MNXR95484.

Subsystem: Transport [c, gm]